Secondary Metabolites: Trehalose Biosynthesis and Metabolism (SMP0446067)

Organism: Rhizobium leguminosarum bv. viciae 3841
Category: Metabolite Pathway / Metabolic
Propagated by homology from SMP0000984

Summary
Threhalose biosynthesis begins with an Alpha-D-glucose-1-phosphate interacting with an ATP through a glucose-1-phosphate adenylyltransferase resulting in the release of a pyrophosphate and an ADP-glucose. The latter compound interacts in a reversible reaction with an amylose through a glycogen synthase resulting in the release of an ADP and an amylose. Amylose then interacts in a reversible reaction with 1,4-α-glucan branching enzyme resulting in a glycogen Glycogen can also be produced by a reversible reaction with Amylose through a maltodextrin phosphorylase, releasing a phosphate and a glycogen. Glycogen is then transformed into trehalose through a glycogen debranching enzyme. Alpha Alpha Trehalose can be degraded by reacting with with a water molecule through a cytoplasmic trehalase resulting in the release of a Beta-D-glucose and an Alpha-D-glucose.phosphorylated resulting in a Beta-D-glucose 6-phosphate. This compound is phosphorylated and can then join glycolysis Alpha Alpha Trehalose can be degraded in the periplasmic space by reacting with with a water molecule through a periplasmic trehalase resulting in the release of a Beta-D-glucose and an Alpha-D-glucose. The beta-D-glucose can be transported into the cytosol through a PTS permease where it is phosphorylated resulting in a Beta-D-glucose 6-phosphate. This compound can then join glycolysis